chitin degradation II (Vibrio) in an organism or community that the file does not name
Subsystem of bin_023 (David-Lee86/min-com-choc), a genome-scale metabolic model of an organism or community that the file does not name. It holds 5 reactions and 2 genes.

- chitin + H2O -> 2 a chitodextrin in the cytosol. (1->4)-2-acetamido-2-deoxy-beta-D-glucan glycanohydrolase, encoded by bin_023_contig68_9214_9771_-.
- a chitodextrin + H2O -> N,N'-diacetylchitobiose + N,N',N''-triacetylchitotriose in the cytosol. N,N'-diacetylchitobiose synthase, no gene assigned.
- N,N'-diacetylchitobiose + H2O -> 2 N-Acetyl-D-glucosamine in the cytosol. N,N'-diacetylchitobiose β-N-acetylglucosaminidase, encoded by bin_023_contig16_53648_54538_-.
- N,N',N''-triacetylchitotriose + H2O -> N,N'-diacetylchitobiose + N-Acetyl-D-glucosamine in the cytosol. chitotriose β-N-acetylglucosaminidase, encoded by bin_023_contig16_53648_54538_-.
- a chitodextrin [extracellular] -> a chitodextrin [cytosol]. TRANS-RXN-323, no gene assigned.